One subsystem of SRR9206127.asm1 (Gibbons-Lab/2021_microbiome_course_data), a genome-scale metabolic model of an organism or community that the file does not name: 13 reactions and 9 genes.
The model file names no subsystems; reactions are grouped by the subsystem or pathway that their identifiers have in BiGG, VMH, KEGG or MetaCyc, so a group may be only a fragment of its pathway.

reaction | equation | compartment | EC | gene rule | PMID
Acetyl-CoA C-acyltransferase (hexanoyl-CoA) (r) | Acetyl-CoA + Hexanoyl-CoA (n-C6:0CoA) ⇌ 3-Oxooctanoyl-CoA + CoA | cytosol | 2.3.1.9 | - | -
Acetyl-CoA carboxylase | Acetyl-CoA + ATP + Bicarbonate → ADP + H+ + Malonyl CoA + Phosphate | cytosol | 6.4.1.2 | k141_59_102 or k141_59_104 or k141_59_39 or (k141_55_25 and k141_59_102) | -
Malonyl-CoA-ACP transacylase | Acyl carrier protein + Malonyl CoA ⇌ CoA + Malonyl-[acyl-carrier protein] | cytosol | 2.3.1.-, 2.3.1.0, 2.3.1.39, 2.3.1.85, 2.3.1.86 | k141_60_128 or (k141_15_9 and k141_60_128) | -
Acyl-CoA dehydrogenase (hexanoyl-CoA) | FAD + Hexanoyl-CoA (n-C6:0CoA) ⇌ FADH2 + Trans-Hex-2-enoyl-CoA | cytosol | 1.3.99.3 | k141_59_154 | -
Acyl-CoA dehydrogenase (octanoyl-CoA) | FAD + Octanoyl-CoA (n-C8:0CoA) ⇌ FADH2 + Trans-Oct-2-enoyl-CoA | cytosol | 1.3.3.6, 1.3.8.7, 1.3.8.8, 1.3.99.-, 1.3.99.3 | k141_59_154 | -
Acyl-CoA dehydrogenase (decanoyl-CoA) | Decanoyl-CoA (n-C10:0CoA) + FAD ⇌ Trans-Dec-2-enoyl-CoA + FADH2 | cytosol | 1.3.99.3 | k141_59_154 | -
Acyl-CoA dehydrogenase (dodecanoyl-CoA) | Dodecanoyl-CoA (n-C12:0CoA) + FAD ⇌ Trans-Dodec-2-enoyl-CoA + FADH2 | cytosol | 1.3.3.6, 1.3.8.7, 1.3.8.8, 1.3.99.-, 1.3.99.3 | k141_59_154 | -
Acyl-CoA dehydrogenase (tetradecanoyl-CoA) | FAD + Tetradecanoyl-CoA (n-C14:0CoA) ⇌ FADH2 + Trans-Tetradec-2-enoyl-CoA | cytosol | 1.3.3.6, 1.3.8.7, 1.3.8.8, 1.3.8.9, 1.3.99.-, 1.3.99.3 | k141_59_154 | -
3-cis-2-trans-enoyl-CoA isomerase | Tetradecenoyl-CoA (n-C14:1CoA) ⇌ Trans-Tetradec-2-enoyl-CoA | cytosol | 5.3.3.8 | - | -
Acyl-CoA dehydrogenase (hexadecanoyl-CoA) | FAD + Palmitoyl-CoA (n-C16:0CoA) ⇌ FADH2 + Trans-Hexadec-2-enoyl-CoA | cytosol | 1.3.3.6, 1.3.8.7, 1.3.8.8, 1.3.8.9, 1.3.99.-, 1.3.99.3 | k141_59_154 | -
Acyl-CoA dehydrogenase (octadecanoyl-CoA) | FAD + Stearoyl-CoA (n-C18:0CoA) ⇌ FADH2 + Trans-Octadec-2-enoyl-CoA | cytosol | - | k141_59_154 | -
Acyl-CoA dehydrogenase (butanoyl-CoA) | Butanoyl-CoA + FAD → Crotonoyl-CoA + FADH2 | cytosol | 1.3.3.6, 1.3.8.1, 1.3.8.7, 1.3.99.-, 1.3.99.3 | k141_59_154 | -
Acyl-CoA dehydrogenase (butanoyl-CoA) | Crotonoyl-CoA + FADH2 → Butanoyl-CoA + FAD | cytosol | - | k141_59_154 or k141_59_155 or k141_59_156 | -

Genes: k141_59_102, k141_59_104, k141_59_39, k141_55_25, k141_59_154, k141_59_155, k141_59_156, k141_60_128, k141_15_9

Subsystem: Membrane Lipid Metabolism